One subsystem of Quek2008 - Genome-scale metabolic network of Mus musculus (ankueken/network_reduction_by_balanced_complexes), a genome-scale metabolic model of an organism or community that the file does not name: 38 reactions.
The model file names no subsystems; reactions are grouped by the subsystem or pathway that their identifiers have in BiGG, VMH, KEGG or MetaCyc, so a group may be only a fragment of its pathway.

- L-Serine -> NH3 + Pyruvate in the cytosol. L-serine ammonia-lyase, no gene assigned.
- Pyruvate + L-Serine -> L-Alanine + Hydroxypyruvate in the cytosol. L-Serine:pyruvate aminotransferase, no gene assigned.
- L-Alanine + Hydroxypyruvate -> Pyruvate + L-Serine in the cytosol. L-Serine:pyruvate aminotransferase, no gene assigned.
- NH3 + Pyruvate -> L-Serine in the cytosol. L-serine ammonia-lyase, no gene assigned.
- L-Serine + L-Homocysteine -> H2O + L-Cystathionine in the cytosol. L-Serine hydro-lyase (adding homocysteine), no gene assigned.
- H2O + L-Cystathionine -> NH3 + L-Cysteine + 2-Oxobutanoate in the cytosol. L-Cystathionine Lysteine-lyase (deaminating), no gene assigned.
- NH3 + L-Cysteine + 2-Oxobutanoate -> H2O + L-Cystathionine in the cytosol. L-Cystathionine Lysteine-lyase (deaminating), no gene assigned.
- H2O + L-Cystathionine -> L-Serine + L-Homocysteine in the cytosol. L-Serine hydro-lyase (adding homocysteine), no gene assigned.
- L-Serine -> H2O + O-Phospho-L-serine in the cytosol. L-O-Phosphoserine phosphohydrolase, no gene assigned.
- H2O + O-Phospho-L-serine -> L-Serine in the cytosol. L-O-Phosphoserine phosphohydrolase, no gene assigned.
- L-Serine + Tetrahydrofolate -> H2O + Glycine + 5,10-Methylenetetrahydrofolate in the cytosol. 5,1NA-Methylenetetrahydrofolate:glycine hydroxymethyltransferase, no gene assigned.
- H2O + Oxygen + Glycine -> NH3 + H2O2 + Glyoxylate in the cytosol. Aminoacetic acid:oxygen oxidoreductase (deaminating), no gene assigned.
- NH3 + H2O2 + Glyoxylate -> H2O + Oxygen + Glycine in the cytosol. Aminoacetic acid:oxygen oxidoreductase (deaminating), no gene assigned.
- S-Adenosyl-L-methionine + Glycine -> S-Adenosyl-L-homocysteine + Sarcosine in the cytosol. S-Adenosyl-L-methionine:glycine methyltransferase, no gene assigned.
- S-Adenosyl-L-homocysteine + Sarcosine -> S-Adenosyl-L-methionine + Glycine in the cytosol. S-Adenosyl-L-methionine:glycine methyltransferase, no gene assigned.
- H2O + Glycine + 5,10-Methylenetetrahydrofolate -> L-Serine + Tetrahydrofolate in the cytosol. 5,1NA-Methylenetetrahydrofolate:glycine hydroxymethyltransferase, no gene assigned.
- H2O2 + Glycine + Formaldehyde -> H2O + Oxygen + Sarcosine in the cytosol. Sarcosine:oxygen oxidoreductase (demethylating), no gene assigned.
- H2O + Oxygen + Sarcosine -> H2O2 + Glycine + Formaldehyde in the cytosol. Sarcosine:oxygen oxidoreductase (demethylating), no gene assigned.
- 2-Oxoglutarate + O-Phospho-L-serine -> L-Glutamate + 3-Phosphonooxypyruvate in the cytosol. 3-Phosphoserine:2-oxoglutarate aminotransferase, no gene assigned.
- L-Glutamate + 3-Phosphonooxypyruvate -> 2-Oxoglutarate + O-Phospho-L-serine in the cytosol. 3-Phosphoserine:2-oxoglutarate aminotransferase, no gene assigned.
- NADH + H+ + 3-Phosphonooxypyruvate -> 3-Phospho-D-glycerate in the cytosol. 3-Phospho-D-glycerate:NAD+ 2-oxidoreductase, no gene assigned.
- 3-Phospho-D-glycerate -> NADH + H+ + 3-Phosphonooxypyruvate in the cytosol. 3-Phospho-D-glycerate:NAD+ 2-oxidoreductase, no gene assigned.
- ADP + 3-Phospho-D-glycerate -> ATP + D-Glycerate in the cytosol. ATP:(R)-glycerate 3-phosphotransferase, no gene assigned.
- D-Glycerate -> NADPH + H+ + Hydroxypyruvate in the cytosol. D-Glycerate:NADP+ 2-oxidoreductase, no gene assigned.
- NADPH + H+ + Hydroxypyruvate -> D-Glycerate in the cytosol. D-Glycerate:NADP+ 2-oxidoreductase, no gene assigned.
- ATP + D-Glycerate -> ADP + 3-Phospho-D-glycerate in the cytosol. ATP:(R)-glycerate 3-phosphotransferase, no gene assigned.
- CoA_mt [mitochondria] + L-2-Amino-3-oxobutanoic acid_mt [mitochondria] -> Acetyl-CoA_mt [mitochondria] + Glycine_mt [cytosol]. Succinyl-CoA:glycine C-succinyl-transferase(decarboxylating), no gene assigned.
- Acetyl-CoA_mt [mitochondria] + Glycine_mt [cytosol] -> CoA_mt [mitochondria] + L-2-Amino-3-oxobutanoic acid_mt [mitochondria]. Succinyl-CoA:glycine C-succinyl-transferase(decarboxylating), no gene assigned.
- NADH_mt [cytosol] + H+_mt [cytosol] + L-2-Amino-3-oxobutanoic acid_mt [mitochondria] -> NAD+_mt [mitochondria] + L-Threonine_mt [cytosol]. L-Threonine:NAD+ oxidoreductase, no gene assigned.
- NAD+_mt [mitochondria] + L-Threonine_mt [cytosol] -> NADH_mt [cytosol] + H+_mt [cytosol] + L-2-Amino-3-oxobutanoic acid_mt [mitochondria]. L-Threonine:NAD+ oxidoreductase, no gene assigned.
- NADH_mt [cytosol] + H+_mt [cytosol] + Lipoylprotein_mt [mitochondria] -> NAD+_mt [mitochondria] + Dihydrolipoylprotein_mt [mitochondria]. dihydrolipoylprotein:NAD+ oxidoreductase, no gene assigned.
- NAD+_mt [mitochondria] + Dihydrolipoylprotein_mt [mitochondria] -> NADH_mt [cytosol] + H+_mt [cytosol] + Lipoylprotein_mt [mitochondria]. dihydrolipoylprotein:NAD+ oxidoreductase, no gene assigned.
- Glycine_mt [cytosol] + Lipoylprotein_mt [mitochondria] -> CO2_mt [cytosol] + S-Aminomethyldihydrolipoylprotein_mt [mitochondria]. glycine:lipoylprotein oxidoreductase (decarboxylating and, no gene assigned.
- CO2_mt [cytosol] + S-Aminomethyldihydrolipoylprotein_mt [mitochondria] -> Glycine_mt [cytosol] + Lipoylprotein_mt [mitochondria]. glycine:lipoylprotein oxidoreductase (decarboxylating and, no gene assigned.
- Tetrahydrofolate_mt [mitochondria] + S-Aminomethyldihydrolipoylprotein_mt [mitochondria] -> NH3_mt [cytosol] + 5,10-Methylenetetrahydrofolate_mt [mitochondria] + Dihydrolipoylprotein_mt [mitochondria]. S-aminomethyldihydrolipoylprotein:(6S)-tetrahydrofolate, no gene assigned.
- NH3_mt + 2-Oxobutanoate_mt -> L-Threonine_mt in the cytosol. L-threonine ammonia-lyase, no gene assigned.
- L-Threonine_mt -> NH3_mt + 2-Oxobutanoate_mt in the cytosol. L-threonine ammonia-lyase, no gene assigned.
- NH3_mt [cytosol] + 5,10-Methylenetetrahydrofolate_mt [mitochondria] + Dihydrolipoylprotein_mt [mitochondria] -> Tetrahydrofolate_mt [mitochondria] + S-Aminomethyldihydrolipoylprotein_mt [mitochondria]. S-aminomethyldihydrolipoylprotein:(6S)-tetrahydrofolate, no gene assigned.

Subsystem: Glycine, serine and threonine metabolism